Glycerophospholipid metabolism in Gardnerella vaginalis
Subsystem of 2702.176 (emmamglass/bacterialvaginosis_interactions), a genome-scale metabolic model of Gardnerella vaginalis. It holds 7 reactions and 6 genes.
The model file names no subsystems; reactions are grouped by the subsystem or pathway that their identifiers have in BiGG, VMH, KEGG or MetaCyc, so a group may be only a fragment of its pathway.
Identifiers like gvh:HMPREF9231_1244 are KEGG genes, often of other species, which seem to stand in for this genome's matching genes.

- NAD + Glycerol-3-phosphate ⇌ NADH + H+ + Glycerone-phosphate in the cytosol. 1.1.1.8-RXN (EC 1.1.1.94), encoded by gvh:HMPREF9231_1244.
- NADP + Glycerol-3-phosphate ⇌ NADPH + H+ + Glycerone-phosphate in the cytosol. Glycerol-3-Phosphate Dehydrogenase (Nad(P)+)-(Nadp) (EC 1.1.1.94), encoded by gvh:HMPREF9231_1244.
- CTP + 1,2-diacyl-sn-glycerol 3-phosphate ⇌ PPi + CDP-diacylglycerol in the cytosol. CTP:phosphatidate cytidyltransferase (EC 2.7.7.41), encoded by gvg:HMPREF0421_20811.
- Glycerol-3-phosphate + CDP-diacylglycerol ⇌ CMP + Phosphatidylglycerophosphate + H+ in the cytosol. CDPdiacylglycerol:sn-glycerol-3-phosphate 3-phosphatidyltransferase (EC 2.7.8.5), encoded by gvg:HMPREF0421_20870 or gvg:HMPREF0421_20860.
- CDP-diacylglycerol + Phosphatidylglycerol ⇌ Cardiolipin + CMP + H+ in the cytosol. Cdp-Diacylglycerol:Phosphatidylglycerol 3-Phosphatidyltransferase (EC 2.7.8.-), encoded by gvg:HMPREF0421_20814.
- ps_BS + H+ ⇌ Phosphatidylethanolamine + CO2 in the cytosol. Phsophatidyl-L-serine carboxy-lyase (EC 4.1.1.65), encoded by tts:Ththe16_1193.
- CTP + Glycerol-3-phosphate ⇌ PPi + CDPglycerol in the cytosol. CTP:sn-glycerol-3-phosphate cytidylyltransferase (EC 2.7.7.39), no gene assigned.